One subsystem of 1343064.4 (emmamglass/PATHGENN), a genome-scale metabolic model of Staphylococcus aureus subsp. aureus ST772-MRSA-V: 8 reactions and 10 genes.
The model file names no subsystems; reactions are grouped by the subsystem or pathway that their identifiers have in BiGG, VMH, KEGG or MetaCyc, so a group may be only a fragment of its pathway.
Gene identifiers with a prefix, such as sar:SAR1171, appear to be sequence matches in KEGG and can belong to other species.

- 3-Sulfocatechol + H2O + O2 -> Sulfite + 2-Hydroxymuconate + 2 H+ in the cytosol. 2,3-dihydroxybenzenesulfonate 2,3-dioxygenase (EC 1.13.11.2), encoded by sar:SAR1171 or sau:SA2310.
- 2-Hydroxymuconate <-> 4-Oxalocrotonate in the cytosol. 4-oxalocrotonate tautomerase (EC 5.3.2.-, 5.3.2.6), encoded by sau:SAS044.
- 3-Hydroxypimelyl-CoA + NAD <-> 3-Ketopimelyl-CoA + NADH + H+ in the cytosol. 3-hydroxypimeloyl-CoA:NAD+ oxidoreductase (EC 1.1.1.259), encoded by sas:SAS0208.
- CoA + 3-Ketopimelyl-CoA <-> Acetyl-CoA + Glutaryl-CoA in the cytosol. dicarboxylate 3oxoacyl-coa thiolase (c7:0) (EC 2.3.1.-), encoded by sau:SA0223.
- 2,3-Dihydroxybenzoate + H+ -> CO2 + Catechol in the cytosol. 2,3-Dihydroxybenzoate carboxy-lyase (EC 4.1.1.46), encoded by psin:CAK95_14285.
- Catechol + O2 -> 2-Hydroxymuconic semialdehyde + H+ in the cytosol. Catechol:oxygen 2,3-oxidoreductase(decyclizing) (EC 1.13.11.2), encoded by sar:SAR1171 or sau:SA2310.
- 4-Carboxy-4-hydroxy-2-oxoadipate <-> 4-Oxalomesaconate + H2O in the cytosol. 2-Hydroxy-4-oxobutane-1,2,4-tricarboxylate 2,3-hydro-lyase (EC 4.2.1.83), encoded by mse:Msed_1056.
- 3-oxoadipate-enol-lactone + H2O <-> 3-Oxoadipate + H+ in the cytosol. 4-Carboxymethylbut-3-en-4-olide enol-lactonohydrolase (EC 3.1.1.24), encoded by sscu:CEP64_11260 or pgq:FK545_10920 or pyg:AWM70_15485.

Genes: sar:SAR1171, sau:SA2310, sas:SAS0208, sau:SAS044, psin:CAK95_14285, mse:Msed_1056, sscu:CEP64_11260, pgq:FK545_10920, pyg:AWM70_15485, sau:SA0223

Subsystem: Benzoate degradation